MycoTube_base (Unsaif/metabolic_modelling_advancements): Inorganic Ion Transport and Metabolism
Organism: an organism or community that the file does not name
29 reactions and 20 genes.
The model file names no subsystems; reactions are grouped by the subsystem or pathway that their identifiers have in BiGG, VMH, KEGG or MetaCyc, so a group may be only a fragment of its pathway.

reaction | equation | compartment | EC | gene rule | PMID
Chloride transport out via proton antiport (2:1) (periplasm) | H+ [cytosol] + 2 Chloride [periplasm] -> 2 Chloride [cytosol] + H+ [periplasm] | several | - | - | -
Cobalt (Co+2) ABC transporter (periplasm) | ATP [cytosol] + Co2+ [cytosol] + H2O [cytosol] -> ADP [cytosol] + H+ [cytosol] + Phosphate [cytosol] + Co2+ [periplasm] | several | - | NP_216508.1 or NP_218260.1 | -
Cobalt (Co+2) transport out via proton antiport (periplasm) | Co2+ [cytosol] + H+ [periplasm] -> H+ [cytosol] + Co2+ [periplasm] | several | - | NP_216541.1 | -
Copper (Cu+2) ABC transporter (periplasm) | ATP [cytosol] + Cu2+ [cytosol] + H2O [cytosol] -> ADP [cytosol] + H+ [cytosol] + Phosphate [cytosol] + Cu2+ [periplasm] | several | 3.6.3.4 | NP_216508.1 | -
FMNH2-dependent monooxygenase (methanesulfonate) | Reduced FMN + Methanesulfonate + O2 -> Formaldehyde + FMN + H+ + H2O + Sulfite | cytosol | 1.14.14.5 | NP_215306.1 | -
Iron (II) transport via ABC system (periplasm) | ATP [cytosol] + H2O [cytosol] + Fe2+ [periplasm] -> ADP [cytosol] + Fe2+ [cytosol] + H+ [cytosol] + Phosphate [cytosol] | several | - | NP_214592.1 or NP_216956.1 | -
Iron (II) transport in via proton symport (periplasm) | Fe2+ [periplasm] + H+ [periplasm] -> Fe2+ [cytosol] + H+ [cytosol] | several | - | YP_177767.1 | -
Fe-enterobactin transport via ABC system (periplasm) | ATP [cytosol] + H2O [cytosol] + Fe-enterobactin [periplasm] -> ADP [cytosol] + Fe-enterobactin [cytosol] + H+ [cytosol] + Phosphate [cytosol] | several | 3.6.3.34 | - | -
Fe-enterobactin reduction (Fe(III)-unloading) | FADH2 + 2 Fe-enterobactin -> 2 Enterochelin + FAD + 2 Fe2+ + 2 H+ | cytosol | - | - | -
Enterochelin transport (secretion periplasm) | Enterochelin [periplasm] + H+ [periplasm] -> H+ [cytosol] + Enterochelin [extracellular space] | several | - | YP_177768.1 | -
Magnesium (Mg+2) ABC transporter (ubtake, periplasm) | ATP [cytosol] + H2O [cytosol] + Magnesium [periplasm] -> ADP [cytosol] + H+ [cytosol] + Magnesium [cytosol] + Phosphate [cytosol] | several | 3.6.3.2 | NP_214876.1 or NP_216327.1 | -
Manganese (Mn+2) transport out via proton antiport (periplasm) | Mn2+ [cytosol] + H+ [periplasm] -> H+ [cytosol] + Mn2+ [periplasm] | several | - | NP_216541.1 | -
Molybdate transport via ABC system (periplasm) | ATP [cytosol] + H2O [cytosol] + Molybdate [periplasm] -> ADP [cytosol] + H+ [cytosol] + Molybdate [cytosol] + Phosphate [cytosol] | several | 3.6.3.29 | NP_216373.1 and NP_216375.1 | -
Sodium proton antiporter (H:NA is 1.5) (periplasm) | 2 Sodium [cytosol] + 3 H+ [periplasm] -> 3 H+ [cytosol] + 2 Sodium [periplasm] | several | - | YP_177899.1 | -
Ammonia reversible transport (periplasm) | Ammonium [periplasm] <-> Ammonium [cytosol] | several | - | none (spontaneous) | -
Nickle (Ni+2) ABC transporter (periplasm) | ATP [cytosol] + H2O [cytosol] + Nickel [cytosol] -> ADP [cytosol] + H+ [cytosol] + Phosphate [cytosol] + Nickel [periplasm] | several | 3.6.3.24 | NP_216508.1 | -
Nickle (Ni+2) transport out via proton antiport (periplasm) | Nickel [cytosol] + H+ [periplasm] -> H+ [cytosol] + Nickel [periplasm] | several | - | NP_216541.1 | -
Phosphate transport via ABC system (uptake, periplasm) | ATP [cytosol] + H2O [cytosol] + Phosphate [periplasm] -> ADP [cytosol] + H+ [cytosol] + 2 Phosphate [cytosol] | several | 3.6.3.27 | NP_215444.1 and NP_215445.2 and NP_215448.1 and YP_177770.1 | -
Salmochelin S4 Fe III transport via ABC system periplasm | ATP [cytosol] + H2O [cytosol] + Salmochelin-S4-Fe-III [periplasm] -> ADP [cytosol] + H+ [cytosol] + Phosphate [cytosol] + Salmochelin-S4-Fe-III [cytosol] | several | - | - | -
Salmochelin S4 Fe III reduction Fe III unloading | FADH2 + 2 Salmochelin-S4-Fe-III -> FAD + 2 Fe2+ + 2 H+ + 2 Salmochelin-S4 | cytosol | - | - | -
Salmochelin S4 transport secretion periplasm | H+ [periplasm] + Salmochelin-S4 [periplasm] -> H+ [cytosol] + Salmochelin-S4 [extracellular space] | several | - | - | -
Sulfate transport in via proton symport (periplasm to cytoplasm) | H+ [periplasm] + Sulfate [periplasm] -> H+ [cytosol] + Sulfate [cytosol] | several | - | - | -
Zinc (Zn+2) ABC transporter, efflux (periplasm) | ATP [cytosol] + H2O [cytosol] + Zinc [cytosol] -> ADP [cytosol] + H+ [cytosol] + Phosphate [cytosol] + Zinc [periplasm] | several | 3.6.3.5 | NP_216508.1 | -
Zinc (Zn+2) transport out via proton antiport (periplasm) | Zinc [cytosol] + H+ [periplasm] -> H+ [cytosol] + Zinc [periplasm] | several | - | NP_216541.1 | -
Cadmium (Cd+2) ABC transporter (periplasm) | ATP [cytosol] + Cadmium [cytosol] + H2O [cytosol] -> ADP [cytosol] + H+ [cytosol] + Phosphate [cytosol] + Cadmium [periplasm] | several | 3.6.3.46 | NP_216508.1 | -
Cadmium (+2) transport in via permease (no H+) | Cadmium [periplasm] -> Cadmium [cytosol] | several | - | - | -
Cadmium (Cd+2) transport out via proton antiport (periplasm) | Cadmium [cytosol] + H+ [periplasm] -> H+ [cytosol] + Cadmium [periplasm] | several | - | NP_216541.1 | -
Potassium transport in via proton symport (periplasm) | H+ [periplasm] + Potassium [periplasm] -> H+ [cytosol] + Potassium [cytosol] | several | - | YP_177900.1 | -
Potassium transport out via proton antiport (periplasm) | Potassium [cytosol] + H+ [periplasm] -> H+ [cytosol] + Potassium [periplasm] | several | - | NP_217716.1 or NP_217754.1 | -